De Novo Triacylglycerol Biosynthesis TG(14:0/22:5(4Z,7Z,10Z,13Z,16Z)/18:3(9Z,12Z,15Z)) (SMP0151313, PW152982)

Organism: Bos taurus
Category: Metabolite Pathway / Metabolic
Propagated by homology from SMP0016755

Reactions among these elements:
1. Dihydroxyacetone phosphate + NADH => Glycerol 3-phosphate + NAD; enzyme: Glycerol-3-phosphate dehydrogenase [NAD(+)], cytoplasmic (GPD1)
2. Tetradecanoyl-CoA  + Glycerol 3-phosphate => Coenzyme A + LysoPA(14:0/0:0); enzyme: Glycerol-3-phosphate acyltransferase (GNPAT), glycerol-3-phosphate acyltransferase
3. LysoPA(14:0/0:0) + Osbondoyl-CoA => Coenzyme A + PA(14:0/22:5(4Z,7Z,10Z,13Z,16Z)); enzyme: 1-Acyl-sn-glycerol-3-phosphate acyltransferase (AGPAT1)
4. PA(14:0/22:5(4Z,7Z,10Z,13Z,16Z)) + Water => DG(14:0/22:5(4Z,7Z,10Z,13Z,16Z)/0:0) + Phosphate; enzyme: Phosphatidate phosphatase
5. DG(14:0/22:5(4Z,7Z,10Z,13Z,16Z)/0:0) + α-Linolenoyl-CoA => TG(14:0/22:5(4Z,7Z,10Z,13Z,16Z)/18:3(9Z,12Z,15Z)) + Coenzyme A; enzyme: Diacylglycerol O-acyltransferase

Proteins:
Glycerol-3-phosphate dehydrogenase [NAD(+)], cytoplasmic (GPD1, Q5EA88)

Metabolites:
Coenzyme A; DG(14:0/22:5(4Z,7Z,10Z,13Z,16Z)/0:0); Dihydroxyacetone phosphate; Glycerol 3-phosphate; Hydrogen Ion; LysoPA(14:0/0:0); NAD; NADH; Osbondoyl-CoA; PA(14:0/22:5(4Z,7Z,10Z,13Z,16Z)); Phosphate; Tetradecanoyl-CoA ; TG(14:0/22:5(4Z,7Z,10Z,13Z,16Z)/18:3(9Z,12Z,15Z)); Water; α-Linolenoyl-CoA

Description:
A triglyceride (TG, triacylglycerol, TAG, or triacylglyceride) is an ester derived from glycerol and three fatty acids. Triglycerides are the main constituents of body fat in humans and other animals, as well as vegetable fat. They are also present in the blood to enable the bidirectional transference of adipose fat and blood glucose from the liver, and are a major component of human skin oils. (Wikipedia) De novo biosynthesis of triglycerides is also known as the phosphatidic acid pathway, and it is mainly associated with the liver and adipose tissue. All membrane-localized enzymes are coloured dark green in the image. First, dihydroxyacetone phosphate (or glycerone phosphate) from glycolysis is used by the cytosolic enzyme glycerol-3-phosphate dehydrogenase [NAD(+)] to synthesize sn-glycerol 3-phosphate. Second, the mitochondrial outer membrane enzyme glycerol-3-phosphate acyltransferase esterifies an acyl-group to the sn-1 position of sn-glycerol 3-phosphate to form 1-acyl-sn-glycerol 3-phosphate (lysophosphatidic acid or LPA). The next three steps are localized to the endoplasmic reticulum membrane. The enzyme 1-acyl-sn-glycerol-3-phosphate acyltransferase converts LPA into phosphatidic acid (1,2-diacyl-sn-glycerol 3-phosphate) by esterifying an acyl-group to the sn-2 position of the glycerol backbone. Next, magnesium-dependent phosphatidate phosphatase catalyzes the conversion of phosphatidic acid into diacylglycerol. Last, the enzyme diacylglycerol O-acyltransferase synthesizes triacylglycerol from diacylglycerol and a fatty acyl-CoA.

References:
PMID 16305752, PMID 16276094, PMID 11860120, PMID 19393038, PMID 11827942, PMID 12077321